AGORA2 Stenotrophomonas maltophilia PML168: Inositol phosphate metabolism
Organism: Stenotrophomonas maltophilia PML168
8 reactions and 7 genes.

reaction | equation | compartment | EC | gene rule | PMID
HMR_6549: 1-Phosphatidyl-1D-Myo-Inositol-3, 4-Bisphosphate 4-Phosphohydrolase | H2O + 1-phosphatidyl-1D-myo-inositol 3,4-bisphosphate(5-) -> 1-phosphatidyl-1D-myo-inositol 3-phosphate(3-) + phosphate | cytosol | 3.1.3.66 | BN96_RS14285 | -
MI145PK: Inositol-1, 4, 5-Trisphosphate 3-Kinase | ATP + 1D-myo-inositol 1,4,5-trisphosphate(6-) -> ADP + H+ + 1D-myo-inositol 1,3,4,5-tetrakisphosphate(8-) | cytosol | - | WP_019183374.1 or BN96_RS05075 | -
MI1PP: Myo-Inositol 1-Phosphatase | H2O + 1D-myo-inositol 1-phosphate(2-) -> myo-inositol + phosphate | cytosol | 3.1.3.25 | BN96_RS02220 | -
MI34PP: Inositol-3, 4-Bisphosphate 4-Phosphatase | H2O + 1D-myo-Inositol 3,4-bisphosphate -> 1D-myo-inositol 3-phosphate(2-) + phosphate | cytosol | 3.1.3.66 | BN96_RS14285 | -
MI3PP: Myo-Inositol 3-Phosphatase | H2O + 1D-myo-inositol 3-phosphate(2-) -> myo-inositol + phosphate | cytosol | 3.1.3.25 | BN96_RS02220 | -
MI4PP: Myo-Inositol 4-Phosphatase | H2O + 1D-myo-inositol 4-phosphate(2-) -> myo-inositol + phosphate | cytosol | 3.1.3.25 | BN96_RS02220 | -
MINOHPPH: myo-Inositol-hexakisphosphate 6-phosphohydrolase | H2O + myo-inositol hexakisphosphate(12-) <-> myo-inositol 1,3,4,5,6-pentakisphosphate(10-) + phosphate | cytosol | - | BN96_RS20670 or BN96_RS15210 | -
PMIPPT: ATP:1-phosphatidyl-1D-myo-inositol-4-phosphate 5-phosphotransferase | ATP + 1-phosphatidyl-1D-myo-inositol 4-phosphate(3-) <-> ADP + H+ + phosphatidylinositol 4,5-bisphosphate | cytosol | - | WP_019186070.1 | -

Genes: BN96_RS14285, WP_019183374.1, BN96_RS05075, BN96_RS02220, BN96_RS20670, BN96_RS15210, WP_019186070.1